One subsystem of SRR9275443.asm1 (Gibbons-Lab/2021_microbiome_course_data), a genome-scale metabolic model of an organism or community that the file does not name: 19 reactions.
The model file names no subsystems; reactions are grouped by the subsystem or pathway that their identifiers have in BiGG, VMH, KEGG or MetaCyc, so a group may be only a fragment of its pathway.

1. 2 5 diketo D gluconate transport via diffusion  extracellular to periplasm
   2,5-diketo-D-gluconate [extracellular space] ⇌ 2,5-diketo-D-gluconate [periplasm]

2. 3OXOADPt LPAREN ex RPAREN
   3-Oxoadipate [extracellular space] ⇌ 3-Oxoadipate [periplasm]

3. 4-Hydroxybenzoate transport (extracellular)
   4-Hydroxybenzoate [extracellular space] ⇌ 4-Hydroxybenzoate [periplasm]

4. Beta Alaninamide transport via diffusion  extracellular to periplasm
   Beta Alaninamide [extracellular space] ⇌ Beta Alaninamide [periplasm]

5. Benzyl alcohol transport via diffusion (extraorganism to periplasm)
   Benzyl alcohol [periplasm] ⇌ Benzyl alcohol [extracellular space]

6. Co transport via diffusion (extracellular to periplasm)
   Carbon monoxide [extracellular space] ⇌ Carbon monoxide [periplasm]
   Genes: none (spontaneous)

7. Creatine transport via diffusion  extracellular to periplasm
   Creatine cytosol [extracellular space] ⇌ Creatine cytosol [periplasm]

8. Creatinine transport via diffusion  extracellular to periplasm
   Creatinine [extracellular space] ⇌ Creatinine [periplasm]

9. Ferric-dicitrate transport via ton system (extracellular)
   Fe(III)dicitrate [extracellular space] + H+ [periplasm] → Fe(III)dicitrate [periplasm] + H+ [cytosol]

10. Fe-enterobactin transport via ton system (extracellular)
   Fe-enterobactin [extracellular space] + H+ [periplasm] → Fe-enterobactin [periplasm] + H+ [cytosol]

11. Glutarate transport via diffusion  extracellular to periplasm
   Glutarate [extracellular space] ⇌ Glutarate [periplasm]

12. Bicarbonate transport via diffusion (extracellular to periplasm)
   Bicarbonate [extracellular space] ⇌ Bicarbonate [periplasm]

13. Indole 3 acetate transport  exterior
   Indole 3 acetate [periplasm] ⇌ Indole 3 acetate [extracellular space]

14. Maltohexaose transport via diffusion (extracellular to periplasm) irreversible
   Maltohexaose [extracellular space] → Maltohexaose [periplasm]

15. MaltoseMaltotriose transport via diffusion (extracellular to periplasm) irreversible
   Maltose [extracellular space] → Maltose [periplasm]

16. Phenylethanol transport difusion
   Phenylethyl alcohol [extracellular space] ⇌ Phenylethyl alcohol [periplasm]

17. R 3 Hydroxy acid transport diffusion C142  extracellularperiplasm
   3 hydroxy 5Z 8Z tetradecedienic acid [periplasm] ⇌ 3 hydroxy 5Z 8Z tetradecedienic acid [extracellular space]

18. Salmochelin S4 Fe III transport via ton system extracellular
   H+ [periplasm] + Salmochelin-S4-Fe-III [extracellular space] → H+ [cytosol] + Salmochelin-S4-Fe-III [periplasm]

19. Trinitrotoluene transport via diffusion  extracellular to periplasm  irreversible
   2 4 6 Trinitrotoluene [extracellular space] → 2 4 6 Trinitrotoluene [periplasm]

Subsystem: Transport, Outer Membrane